A KEGG organism pathway
Organism: Ectopseudomonas mendocina NK-01 (Prokaryotes > Bacteria > other Gammaproteobacteria > Ectopseudomonas)
Derived from the reference map by orthology, which does not show that the pathway is active here.

Reactions
L-Tyrosine => L-Tyrosyl-tRNA(Tyr). ATP + L-Tyrosine + tRNA(Tyr) <=> AMP + Diphosphate + L-Tyrosyl-tRNA(Tyr) (R02918, EC 6.1.1.1). Catalysed by tyrosyl-tRNA synthetase: MDS_4311.
L-Alanine => L-Alanyl-tRNA. ATP + L-Alanine + tRNA(Ala) <=> AMP + Diphosphate + L-Alanyl-tRNA (R03038, EC 6.1.1.7). Catalysed by alanyl-tRNA synthetase: MDS_1755.
L-Arginine => L-Arginyl-tRNA(Arg). ATP + L-Arginine + tRNA(Arg) <=> AMP + Diphosphate + L-Arginyl-tRNA(Arg) (R03646, EC 6.1.1.19). Catalysed by arginyl-tRNA synthetase: MDS_0573.
L-Asparaginyl-tRNA(Asn) => L-Aspartyl-tRNA(Asn). L-Asparaginyl-tRNA(Asn) + L-Glutamate + Orthophosphate + ADP <=> L-Aspartyl-tRNA(Asn) + L-Glutamine + ATP + H2O (R04212, EC 6.3.5.6). Catalysed by aspartyl-tRNA(Asn)/glutamyl-tRNA(Gln) amidotransferase subunit A: MDS_0942; aspartyl-tRNA(Asn)/glutamyl-tRNA(Gln) amidotransferase subunit B: MDS_0941; aspartyl-tRNA(Asn)/glutamyl-tRNA(Gln) amidotransferase subunit C: MDS_0943.
L-Cysteine => L-Cysteinyl-tRNA(Cys). ATP + L-Cysteine + tRNA(Cys) <=> AMP + Diphosphate + L-Cysteinyl-tRNA(Cys) (R03650, EC 6.1.1.16). Catalysed by cysteinyl-tRNA synthetase: MDS_2134.
L-Glutamine => Glutaminyl-tRNA. ATP + L-Glutamine + tRNA(Gln) <=> AMP + Diphosphate + Glutaminyl-tRNA (R03652, EC 6.1.1.18). Catalysed by glutaminyl-tRNA synthetase: MDS_2133.
Glutaminyl-tRNA => L-Glutamyl-tRNA(Gln). Glutaminyl-tRNA + L-Glutamate + Orthophosphate + ADP <=> L-Glutamyl-tRNA(Gln) + L-Glutamine + ATP + H2O (R03905, EC 6.3.5.7). Catalysed by aspartyl-tRNA(Asn)/glutamyl-tRNA(Gln) amidotransferase subunit A: MDS_0942; aspartyl-tRNA(Asn)/glutamyl-tRNA(Gln) amidotransferase subunit B: MDS_0941; aspartyl-tRNA(Asn)/glutamyl-tRNA(Gln) amidotransferase subunit C: MDS_0943.
Glycine => Glycyl-tRNA(Gly). ATP + Glycine + tRNA(Gly) <=> AMP + Diphosphate + Glycyl-tRNA(Gly) (R03654, EC 6.1.1.14). Catalysed by glycyl-tRNA synthetase alpha chain: MDS_0042; glycyl-tRNA synthetase beta chain: MDS_0041.
L-Histidine => L-Histidyl-tRNA(His). ATP + L-Histidine + tRNA(His) <=> AMP + Diphosphate + L-Histidyl-tRNA(His) (R03655, EC 6.1.1.21). Catalysed by histidyl-tRNA synthetase: MDS_3764.
L-Isoleucine => L-Isoleucyl-tRNA(Ile). ATP + L-Isoleucine + tRNA(Ile) <=> AMP + Diphosphate + L-Isoleucyl-tRNA(Ile) (R03656, EC 6.1.1.5). Catalysed by isoleucyl-tRNA synthetase: MDS_1041.
L-Leucine => L-Leucyl-tRNA. ATP + L-Leucine + tRNA(Leu) <=> AMP + Diphosphate + L-Leucyl-tRNA (R03657, EC 6.1.1.4). Catalysed by leucyl-tRNA synthetase: MDS_4091.
L-Lysine => L-Lysyl-tRNA. ATP + L-Lysine + tRNA(Lys) <=> AMP + Diphosphate + L-Lysyl-tRNA (R03658, EC 6.1.1.6). Catalysed by lysyl-tRNA synthetase, class II: MDS_3697.
L-Methionine => L-Methionyl-tRNA. ATP + L-Methionine + tRNA(Met) <=> AMP + Diphosphate + L-Methionyl-tRNA (R03659, EC 6.1.1.10). Catalysed by methionyl-tRNA synthetase: MDS_1460.
L-Methionyl-tRNA + 10-Formyltetrahydrofolate <=> Tetrahydrofolate + N-Formylmethionyl-tRNA (R03940, EC 2.1.2.9). Catalysed by methionyl-tRNA formyltransferase: MDS_0072.
L-Phenylalanine => L-Phenylalanyl-tRNA(Phe). ATP + L-Phenylalanine + tRNA(Phe) <=> AMP + Diphosphate + L-Phenylalanyl-tRNA(Phe) (R03660, EC 6.1.1.20). Catalysed by phenylalanyl-tRNA synthetase alpha chain: MDS_2921; phenylalanyl-tRNA synthetase beta chain: MDS_2920.
L-Proline => L-Prolyl-tRNA(Pro). ATP + L-Proline + tRNA(Pro) <=> AMP + Diphosphate + L-Prolyl-tRNA(Pro) (R03661, EC 6.1.1.15). Catalysed by prolyl-tRNA synthetase: MDS_1294.
L-Serine => L-Seryl-tRNA(Ser). ATP + L-Serine + tRNA(Ser) <=> AMP + Diphosphate + L-Seryl-tRNA(Ser) (R03662, EC 6.1.1.11). Catalysed by seryl-tRNA synthetase: MDS_2386.
L-Threonine => L-Threonyl-tRNA(Thr). ATP + L-Threonine + tRNA(Thr) <=> AMP + Diphosphate + L-Threonyl-tRNA(Thr) (R03663, EC 6.1.1.3). Catalysed by threonyl-tRNA synthetase: MDS_2925.
L-Tryptophan => L-Tryptophanyl-tRNA(Trp). ATP + L-Tryptophan + tRNA(Trp) <=> AMP + Diphosphate + L-Tryptophanyl-tRNA(Trp) (R03664, EC 6.1.1.2). Catalysed by tryptophanyl-tRNA synthetase: MDS_0981, MDS_3013.
L-Valine => L-Valyl-tRNA(Val). ATP + L-Valine + tRNA(Val) <=> AMP + Diphosphate + L-Valyl-tRNA(Val) (R03665, EC 6.1.1.9). Catalysed by valyl-tRNA synthetase: MDS_3795.
L-Aspartate => L-Aspartyl-tRNA(Asp). tRNA(Asp) + L-Aspartate + ATP <=> L-Aspartyl-tRNA(Asp) + Diphosphate + AMP (R05577, EC 6.1.1.12). Catalysed by aspartyl-tRNA synthetase: MDS_1302.
L-Glutamate => L-Glutamyl-tRNA(Glu). tRNA(Glu) + L-Glutamate + ATP <=> L-Glutamyl-tRNA(Glu) + Diphosphate + AMP (R05578, EC 6.1.1.17). Catalysed by glutamyl-tRNA synthetase: MDS_1985.
L-Serine => L-Seryl-tRNA(Sec). ATP + L-Serine + tRNA(Sec) <=> AMP + Diphosphate + L-Seryl-tRNA(Sec) (R08218, EC 6.1.1.11). Catalysed by seryl-tRNA synthetase: MDS_2386.
L-Seryl-tRNA(Sec) => L-Selenocysteinyl-tRNA(Sec). L-Seryl-tRNA(Sec) + Selenophosphoric acid <=> L-Selenocysteinyl-tRNA(Sec) + Orthophosphate (R08219, EC 2.9.1.1). Catalysed by L-seryl-tRNA(Ser) seleniumtransferase: MDS_0828.

Other genes on the map
MDS_t034: tRNA-Ala [K14218]
MDS_t036: tRNA-Ala [K14218]
MDS_t057: tRNA-Ala [K14218]
MDS_t044: tRNA-Ala [K14218]
MDS_t013: tRNA-Ala [K14218]
MDS_t015: tRNA-Ala [K14218]
MDS_t017: tRNA-Ala [K14218]
MDS_t065: tRNA-Arg [K14219]
MDS_t019: tRNA-Arg [K14219]
MDS_t009: tRNA-Arg [K14219]
MDS_t011: tRNA-Arg [K14219]
MDS_t010: tRNA-Arg [K14219]
MDS_t012: tRNA-Arg [K14219]
MDS_t001: tRNA-Asn [K14220]
MDS_t059: tRNA-Asn [K14220]
MDS_t007: tRNA-Asp [K14221]
MDS_t048: tRNA-Asp [K14221]
MDS_t047: tRNA-Asp [K14221]
MDS_t024: tRNA-Cys [K14222]
MDS_t061: tRNA-Gln [K14223]
MDS_t062: tRNA-Gln [K14223]
MDS_t014: tRNA-Glu [K14224]
MDS_t016: tRNA-Glu [K14224]
MDS_t050: tRNA-Glu [K14224]
MDS_t018: tRNA-Glu [K14224]
MDS_t052: tRNA-Glu [K14224]
MDS_t023: tRNA-Gly [K14225]
MDS_t053: tRNA-Gly [K14225]
MDS_t051: tRNA-Gly [K14225]
MDS_t038: tRNA-Gly [K14225]
MDS_t060: tRNA-Gly [K14225]
MDS_t020: tRNA-His [K14226]
MDS_t056: tRNA-Ile [K14227]
MDS_t043: tRNA-Ile [K14227]
MDS_t033: tRNA-Ile [K14227]
MDS_t035: tRNA-Ile [K14227]
MDS_t021: tRNA-Leu [K14228]
MDS_t025: tRNA-Leu [K14228]
MDS_t063: tRNA-Leu [K14228]
MDS_t064: tRNA-Leu [K14228]
MDS_t029: tRNA-Leu [K14228]
MDS_t041: tRNA-Leu [K14228]
MDS_t003: tRNA-Lys [K14229]
MDS_t005: tRNA-Lys [K14229]
MDS_t027: tRNA-Met [K14230]
MDS_t028: tRNA-Met [K14230]
MDS_t042: tRNA-Met [K14230]
MDS_t030: tRNA-Met [K14230]
MDS_t004: tRNA-Met [K14230]
MDS_t031: tRNA-Phe [K14231]
MDS_t002: tRNA-Pro [K14232]
MDS_t055: tRNA-Pro [K14232]
MDS_t026: tRNA-Pro [K14232]
MDS_t058: tRNA-Ser [K14233]
MDS_t008: tRNA-Ser [K14233]
MDS_t022: tRNA-Ser [K14233]
MDS_t049: tRNA-Ser [K14233]
MDS_t032: tRNA-Thr [K14234]
MDS_t045: tRNA-Thr [K14234]
MDS_t039: tRNA-Thr [K14234]
MDS_t040: tRNA-Trp [K14235]
MDS_t037: tRNA-Tyr [K14236]
MDS_t054: tRNA-Val [K14237]
MDS_t006: tRNA-Val [K14237]
MDS_t046: tRNA-Val [K14237]

This pathway is Aminoacyl-tRNA biosynthesis - Ectopseudomonas mendocina NK-01.
KEGG pathway pmk00970
Class: Genetic Information Processing > Translation
